One subsystem of Path2Models BMID000000140367, a genome-scale metabolic model of Cellulomonas fimi (strain ATCC 484 / DSM 20113 / JCM 1341 / NBRC 15513 / NCIMB 8980 / NCTC 7547): 19 reactions and 25 genes.
The model assigns no subsystems; reactions are grouped by the KEGG pathway of their KEGG reaction, so a group may be only a fragment of its pathway. Arrows are two-way because the pipeline did not curate directions.

reaction | equation | compartment | EC | gene rule | PMID
Acetyl-CoA:acetyl-CoA C-acetyltransferase | CoA + acetoacetyl-CoA(4-) ⇌ 2 acetyl-CoA(4-) | intracellular | 2.3.1.16, 2.3.1.9 | Celf_2566 or Celf_2629 or Celf_3001 or Celf_3194 | -
1-Deoxy-D-xylulose-5-phosphate pyruvate-lyase (carboxylating) | H(+) + pyruvate + D-glyceraldehyde 3-phosphate ⇌ CO(2) + 1-deoxy-D-xylulose 5-phosphate(2-) | intracellular | 2.2.1.7 | Celf_2132 or MetaCyc_GJFK_2159_MONOMER | -
1-Deoxy-D-xylulose-5-phosphate isomeroreductase | H(+) + NADPH + 1-deoxy-D-xylulose 5-phosphate(2-) ⇌ 2-C-methyl-D-erythritol 4-phosphate(2-) + NADP(+) | intracellular | 1.1.1.267 | Celf_1521 or MetaCyc_GJFK_1538_MONOMER | -
CTP: 2-C-Methyl-D-erythritol 4-phosphate cytidylyltransferase | H(+) + diphosphate(3-) + 4-CDP-2-C-methyl-D-erythritol(2-) ⇌ H(+) + 2-C-methyl-D-erythritol 4-phosphate(2-) + CTP(3-) | intracellular | 2.7.7.60 | Celf_0597 or MetaCyc_GJFK_601_MONOMER | -
dimethyallyl diphosphate:NADP+ oxidoreductase | Dimethylallyl diphosphate + H2O + NADP(+) ⇌ H(+) + NADPH + 1-hydroxy-2-methyl-2-(E)-butenyl 4-diphosphate | intracellular | 1.17.1.2 | Celf_2917 or MetaCyc_GJFK_2956_MONOMER | -
(E)-4-hydroxy-3-methylbut-2-en-1-yl-diphosphate:oxidized ferredoxin oxidoreductase (hydrating) | H(+) + 2-C-methyl-D-erythritol 2,4-cyclic diphosphate(2-) + 2 reduced ferredoxin ⇌ 2 oxidized ferredoxin + H2O + 1-hydroxy-2-methyl-2-(E)-butenyl 4-diphosphate | intracellular | 1.17.7.1 | Celf_1524 or MetaCyc_GJFK_1541_MONOMER | -
R08210 | Dimethylallyl diphosphate + H2O + NAD(+) ⇌ H(+) + NADH(2-) + 1-hydroxy-2-methyl-2-(E)-butenyl 4-diphosphate | intracellular | 1.17.1.2 | Celf_2917 | -
isopentenyl-diphosphate:NAD(P)+ oxidoreductase | H2O + NADP(+) + Isopentenyl diphosphate ⇌ H(+) + NADPH + 1-hydroxy-2-methyl-2-(E)-butenyl 4-diphosphate | intracellular | 1.17.1.2 | Celf_2917 or MetaCyc_GJFK_2956_MONOMER | -
isopentenyl-diphosphate:NAD+ oxidoreductase | H2O + NAD(+) + Isopentenyl diphosphate ⇌ H(+) + NADH(2-) + 1-hydroxy-2-methyl-2-(E)-butenyl 4-diphosphate | intracellular | 1.17.1.2 | Celf_2917 | -
geranylgeranyl reductase | H(+) + Geranylgeranyl diphosphate + 3 NADPH ⇌ 3 NADP(+) + Phytyl diphosphate | intracellular | 1.3.1.83 | MetaCyc_GJFK_938_MONOMER | -
ATP:4-(Cytidine 5'-diphospho)-2-C-methyl-D-erythritol 2-phosphotransferase | H(+) + 4-CDP-2-C-methyl-D-erythritol 2-phosphate + ADP ⇌ 4-CDP-2-C-methyl-D-erythritol(2-) + ATP | intracellular | 2.7.1.148 | Celf_3067 or MetaCyc_GJFK_3108_MONOMER | -
2-Phospho-4-(cytidine 5'-diphospho)-2-C-methyl-D-erythritol CMP-lyase (cyclizing) | 4-CDP-2-C-methyl-D-erythritol 2-phosphate ⇌ 2-C-methyl-D-erythritol 2,4-cyclic diphosphate(2-) + CMP | intracellular | 4.6.1.12 | Celf_0598 or MetaCyc_GJFK_602_MONOMER | -
Isopentenyl-diphosphate delta3-delta2-isomerase | Dimethylallyl diphosphate ⇌ Isopentenyl diphosphate | intracellular | 5.3.3.2 | - | -
GPPSYN-RXN | Dimethylallyl diphosphate + Isopentenyl diphosphate ⇌ Geranyl diphosphate + diphosphate(3-) | intracellular | 2.5.1.1, 2.5.1.10, 2.5.1.29 | Celf_2166 | -
Z-farnesyl diphosphate synthase | 3 H(+) + Geranyl diphosphate + Isopentenyl diphosphate ⇌ diphosphate(3-) + (2Z,6E)-Farnesyl diphosphate | intracellular | 2.5.1.68 | Celf_2942 | -
Geranyl-diphosphate:isopentenyl-diphosphate geranyltrans-transferase | Geranyl diphosphate + Isopentenyl diphosphate ⇌ diphosphate(3-) + Farnesyl diphosphate | intracellular | 2.5.1.1, 2.5.1.10, 2.5.1.29 | Celf_2166 | -
(2E,6E)-farnesyl-diphosphate:isopentenyl-diphosphate cistransferase (adding 8 isopentenyl units) | Farnesyl diphosphate + 8 Isopentenyl diphosphate ⇌ 8 diphosphate(3-) + Undecaprenyl diphosphate | intracellular | 2.5.1.31 | Celf_2330 or MetaCyc_GJFK_2361_MONOMER or MetaCyc_GJFK_2981_MONOMER | -
trans,trans-Farnesyl-diphosphate:isopentenyl-diphosphate farnesyltranstransferase | Farnesyl diphosphate + Isopentenyl diphosphate ⇌ diphosphate(3-) + Geranylgeranyl diphosphate | intracellular | 2.5.1.29 | Celf_2166 | -
(2E,6E)-farnesyl-diphosphate:isopentenyl-diphosphate farnesyltranstransferase (adding 4 isopentenyl units) | Farnesyl diphosphate + 4 Isopentenyl diphosphate ⇌ 4 diphosphate(3-) + all-trans-Heptaprenyl diphosphate | intracellular | 2.5.1.30 | Celf_0947 | -

Genes: Celf_2566, Celf_2629, Celf_3001, Celf_3194, Celf_2132, MetaCyc_GJFK_2159_MONOMER, Celf_1521, MetaCyc_GJFK_1538_MONOMER, Celf_0597, MetaCyc_GJFK_601_MONOMER, Celf_3067, MetaCyc_GJFK_3108_MONOMER, Celf_0598, MetaCyc_GJFK_602_MONOMER, Celf_1524, MetaCyc_GJFK_1541_MONOMER, Celf_2917, MetaCyc_GJFK_2956_MONOMER, Celf_2166, Celf_2942, Celf_2330, MetaCyc_GJFK_2361_MONOMER, MetaCyc_GJFK_2981_MONOMER, Celf_0947, MetaCyc_GJFK_938_MONOMER

Subsystem: Terpenoid backbone biosynthesis